Fatty acid activation in an organism or community that the file does not name
Subsystem of Vculicisfloridensis (maureencarey/paradigm), a genome-scale metabolic model of an organism or community that the file does not name. It holds 8 reactions and 2 genes.
The model file names no subsystems; reactions are grouped by the subsystem or pathway that their identifiers have in BiGG, VMH, KEGG or MetaCyc, so a group may be only a fragment of its pathway.

1. Fatty acid  CoA ligase  octadecanoate (FACOAL180), EC 6.2.1.3
   ATP + CoA + Octadecanoate (n-C18:0) → AMP + Diphosphate + Stearoyl-CoA (n-C18:0CoA)  (cytosol)
   Genes: VCUG_01157-t26_1-p1 or VCUG_01714-t26_1-p1

2. Linoleic acid:CoA ligase (AMP-forming) (FACOAL1821), EC 6.2.1.3
   ATP + CoA + Linoleic acid (all cis C18:2) n-6 → AMP + Linoleic coenzyme A + Diphosphate  (cytosol)
   Genes: VCUG_01157-t26_1-p1

3. Fatty acid  CoA ligase  hexadecenoate (FACOAL161)
   ATP + CoA + Hexadecenoate (n-C16:1) → AMP + Hexadecenoyl-CoA (n-C16:1CoA) + Diphosphate  (cytosol)
   Genes: VCUG_01157-t26_1-p1 or VCUG_01714-t26_1-p1

4. Gamma-Linolenic acid:CoA ligase (AMP-forming) (FACOAL1831)
   ATP + CoA + Gamma-linolenic acid → AMP + Gamma-linolenoyl-CoA + Diphosphate  (cytosol)
   Genes: VCUG_01157-t26_1-p1

5. Fatty acid  CoA ligase  hexadecanoate (FACOAL160), EC 6.2.1.3
   ATP + CoA + Hexadecanoate (n-C16:0) → AMP + Palmitoyl-CoA (n-C16:0CoA) + Diphosphate  (cytosol)
   Genes: VCUG_01157-t26_1-p1 or VCUG_01714-t26_1-p1

6. Fatty acid  CoA ligase  octadecenoate (FACOAL181)
   ATP + CoA + Octadecenoate (n-C18:1) → AMP + Octadecenoyl-CoA (n-C18:1CoA) + Diphosphate  (cytosol)
   Genes: VCUG_01157-t26_1-p1 or VCUG_01714-t26_1-p1

7. Alpha-Linolenic acid:CoA ligase (AMP-forming) (FACOAL1832), EC 6.2.1.3
   ATP + CoA + Alpha-Linolenic acid, C18:3, n-3 → AMP + Alpha-Linolenoyl-CoA + Diphosphate  (cytosol)
   Genes: VCUG_01157-t26_1-p1

8. Fatty-acid--CoA ligase (octanoate) (FACOAL80), EC 6.2.1.3
   ATP + CoA + Octanoate (n-C8:0) → AMP + Octanoyl-CoA (n-C8:0CoA) + Diphosphate  (cytosol)

Genes: VCUG_01157-t26_1-p1, VCUG_01714-t26_1-p1